Methionine and cysteine metabolism in Bacteroides oleiciplenus YIT 12058
Subsystem of AGORA 1.03 Bacteroides oleiciplenus YIT 12058, a genome-scale metabolic model of Bacteroides oleiciplenus YIT 12058. It holds 16 reactions and 18 genes.

- S-Adenosyl-L-homocysteine + H2O <=> Adenosine + L-homocysteine in the cytosol. Adenosylhomocysteinase, encoded by g.27474.CDS.5250 or g.27474.CDS.928.
- O-Acetyl-L-homoserine + Reduced thioredoxin + thiosulfate(2-) <=> acetate + H+ + L-homocysteine + Sulfite + Oxidized thioredoxin in the cytosol. O-Acetyl-L-homoserine acetate-lyase, encoded by 742727.4.peg.3389 or 742727.4.peg.3907.
- O-Acetyl-L-serine + Reduced thioredoxin + thiosulfate(2-) <=> acetate + L-cysteine + H+ + Sulfite + Oxidized thioredoxin in the cytosol. cysteine synthase (Thiosulfate), encoded by 742727.4.peg.2618 or 742727.4.peg.5538.
- 5-Methyltetrahydrofolate + L-homocysteine => H+ + L-methionine + 5,6,7,8-Tetrahydrofolate in the cytosol. Methionine Synthase (EC 2.1.1.13), encoded by 742727.4.peg.3765 or 742727.4.peg.3851.
- ATP + H2O + L-methionine => S-Adenosyl-L-methionine + phosphate + Diphosphate in the cytosol. Methionine Adenosyltransferase (EC 2.5.1.6), encoded by g.27474.CDS.1963.
- 5 Methyltetrahydropteroyltri L glutamate + L-homocysteine => L-methionine + Tetrahydropteroyltri L glutamate in the cytosol. 5 methyltetrahydropteroyltriglutamate homocysteine S methyltransferase, encoded by 742727.4.peg.2721.
- S-Adenosyl-L-homocysteine + H2O <=> Adenine + S-Ribosyl-L-homocysteine in the cytosol. S-adenosylhomocysteine nucleosidase reversible (EC 3.2.2.9), encoded by g.27474.CDS.1548 and g.27474.CDS.1548.
- H2O + S-Ribosyl-L-homocysteine => L-homocysteine + D-ribose in the cytosol. ribosylhomocysteinase, no gene assigned.
- S-Ribosyl-L-homocysteine => 4,5-dihydroxy-2,3-pentanedione + L-homocysteine in the cytosol. S-ribosylhomocysteine cleavage enzyme (EC 4.4.1.21), no gene assigned.
- O-Acetyl-L-homoserine + Hydrogen sulfide => acetate + H+ + L-homocysteine in the cytosol. O-acetylhomoserine (thiol)-lyase (EC 2.5.1.49), encoded by 742727.4.peg.3389 or 742727.4.peg.3907.
- L-cystathionine + H2O => L-homocysteine + Ammonium + pyruvate in the cytosol. cystathionine b-lyase (EC 4.4.1.8), encoded by 742727.4.peg.4240.
- L-homoserine + Succinyl-CoA => CoA + O-Succinyl-L-homoserine in the cytosol. homoserine O-succinyltransferase (EC 2.3.1.46), encoded by 742727.4.peg.4618.
- Hydrogen sulfide + O-Succinyl-L-homoserine => H+ + L-homocysteine + Succinate in the cytosol. O-succinylhomoserine lyase (H2S), irreversible (EC 2.5.1.-, 2.5.1.48), encoded by g.27474.CDS.3197 or g.27474.CDS.3430.
- Acetyl-CoA + L-serine => O-Acetyl-L-serine + CoA in the cytosol. Serine acetyltransferase (EC 2.3.1.30), encoded by 742727.4.peg.2617 or 742727.4.peg.871.
- O-Acetyl-L-serine + Hydrogen sulfide => acetate + L-cysteine + H+ in the cytosol. cysteine synthase (EC 2.5.1.47, 2.5.1.65), encoded by 742727.4.peg.2618 or 742727.4.peg.5538.
- L-serine => Ammonium + pyruvate in the cytosol. L-Serine Ammonia-Lyase Ec:4.3.1.17, encoded by g.27474.CDS.1667.

Genes: g.27474.CDS.5250, g.27474.CDS.928, g.27474.CDS.1548, 742727.4.peg.3389, 742727.4.peg.3907, 742727.4.peg.2618, 742727.4.peg.5538, 742727.4.peg.4240, 742727.4.peg.4618, g.27474.CDS.1963, 742727.4.peg.3765, 742727.4.peg.3851, 742727.4.peg.2721, 742727.4.peg.2617, 742727.4.peg.871, g.27474.CDS.3197, g.27474.CDS.3430, g.27474.CDS.1667